One subsystem of Veillonella dispar ATCC 17748 (cgj-tang/MAMBO_MCMC_run), a genome-scale metabolic model of Veillonella dispar ATCC 17748: 17 reactions and 20 genes.
The model file names no subsystems; reactions are grouped by the subsystem or pathway that their identifiers have in BiGG, VMH, KEGG or MetaCyc, so a group may be only a fragment of its pathway.

- D-Erythrose 4-phosphate + H2O + Phosphoenolpyruvate => 2-Dehydro-3-deoxy-D-arabino-heptonate 7-phosphate + phosphate in the cytosol. 3-deoxy-D-arabino-heptulosonate 7-phosphate synthetase (EC 4.1.2.15), encoded by Unknown and g.2193.peg.1098 and Unknown.
- 2-Dehydro-3-deoxy-D-arabino-heptonate 7-phosphate => 3-Dehydroquinate + phosphate in the cytosol. 3-dehydroquinate synthase (EC 4.2.3.4), encoded by g.2193.peg.1338.
- 3-Dehydroquinate => 3-Dehydroshikimate + H2O in the cytosol. 3-dehydroquinate dehydratase, irreversible (EC 4.2.1.10), encoded by g.2193.peg.1835.
- 3-Dehydroshikimate + H+ + NADPH <=> NADP+ + Shikimate in the cytosol. shikimate dehydrogenase (EC 1.1.1.25), encoded by g.2193.peg.1152.
- ATP + Shikimate => ADP + H+ + Shikimate 5-phosphate in the cytosol. shikimate kinase (EC 2.7.1.71), encoded by 546273.3.peg.311 or 546273.3.peg.753.
- Phosphoenolpyruvate + Shikimate 5-phosphate <=> 5-O-(1-Carboxyvinyl)-3-phosphoshikimate + phosphate in the cytosol. 3-phosphoshikimate 1-carboxyvinyltransferase (EC 2.5.1.19), encoded by 546273.3.peg.756.
- 5-O-(1-Carboxyvinyl)-3-phosphoshikimate => chorismate + phosphate in the cytosol. chorismate synthase (EC 4.2.3.5), encoded by 546273.3.peg.755.
- chorismate + L-glutamine => anthranilate + L-glutamate(1-) + H+ + pyruvate in the cytosol. anthranilate synthase (EC 4.1.3.27), encoded by 546273.3.peg.1593.
- anthranilate + 5-Phospho-alpha-D-ribose 1-diphosphate => Diphosphate + N-(5-Phospho-D-ribosyl)anthranilate in the cytosol. anthranilate phosphoribosyltransferase (EC 2.4.2.18), encoded by 546273.3.peg.1595.
- 2-Oxoglutarate + L-phenylalanine <=> L-glutamate(1-) + keto-phenylpyruvate in the cytosol. phenylalanine transaminase (EC 2.6.1.58), encoded by g.2193.peg.732 or (g.2193.peg.713 and g.2193.peg.713).
- 2-Oxoglutarate + L-tyrosine <=> 3-(4-hydroxyphenyl)pyruvate + L-glutamate(1-) in the cytosol. tyrosine transaminase (EC 2.6.1.5), encoded by g.2193.peg.732 or g.2193.peg.317 or g.2193.peg.732 or (g.2193.peg.713 and g.2193.peg.713).
- chorismate => Prephenate in the cytosol. chorismate mutase (EC 5.4.99.5), encoded by 546273.3.peg.311 or 546273.3.peg.754.
- NAD+ + Prephenate => 3-(4-hydroxyphenyl)pyruvate + CO2 + NADH in the cytosol. prephenate dehydrogenase (EC 1.3.1.12), encoded by 546273.3.peg.949.
- NADP+ + Prephenate => 3-(4-hydroxyphenyl)pyruvate + CO2 + NADPH in the cytosol. PrephenateNADP+ oxidoreductase(decarboxylating) (EC 1.3.1.13), encoded by g.2193.peg.1847.
- H+ + Prephenate => CO2 + H2O + keto-phenylpyruvate in the cytosol. prephenate dehydratase (EC 4.2.1.51), encoded by 546273.3.peg.754.
- 1-(2-Carboxyphenylamino)-1-deoxy-D-ribulose 5-phosphate + H+ => C-(3-Indolyl)-glycerol 3-phosphate + CO2 + H2O in the cytosol. indole-3-glycerol-phosphate synthase (EC 4.1.1.48), encoded by 546273.3.peg.1596.
- C-(3-Indolyl)-glycerol 3-phosphate + L-serine => Glyceraldehyde 3-phosphate + H2O + L-tryptophan in the cytosol. tryptophan synthase (indoleglycerol phosphate) (EC 4.2.1.20), encoded by 546273.3.peg.1597 and 546273.3.peg.1598.

Genes: 546273.3.peg.1595, 546273.3.peg.1593, 546273.3.peg.311, 546273.3.peg.754, 546273.3.peg.755, Unknown, g.2193.peg.1098, g.2193.peg.1338, g.2193.peg.1835, 546273.3.peg.1596, g.2193.peg.732, g.2193.peg.713, 546273.3.peg.949, g.2193.peg.1847, 546273.3.peg.756, g.2193.peg.1152, 546273.3.peg.753, 546273.3.peg.1597, 546273.3.peg.1598, g.2193.peg.317

Subsystem: Tyrosine, Tryptophan, and Phenylalanine Metabolism